ec042 (PaulineGHG/aucomana): GDP-L-colitose biosynthesis
Organism: an organism or community that the file does not name
3 reactions and 1 gene.

reaction | equation | compartment | EC | gene rule | PMID
GDPMANDEHYDRA-RXN: GDP-mannose 4,6-dehydratase | GDP-α-D-mannose → GDP-4-dehydro-α-D-rhamnose + H2O | cytosol | - | EC042_2290 | -
RXN-15217 | H+ + 2-GDP-[(2S,3S,6R)-5-amino-6-methyl-3,6-dihydro-2H-pyran-3-ol] → 2-GDP-[(2S,3S,6R)-5-imino-6-methyloxan-3-ol] | cytosol | - | - | -
RXN-15218 | 2-GDP-[(2S,3S,6R)-5-imino-6-methyloxan-3-ol] + H2O → GDP-4-dehydro-3,6-dideoxy-α-D-mannose + ammonium | cytosol | - | - | -